AGORA2 Staphylococcus epidermidis VCU127: NAD metabolism
Organism: Staphylococcus epidermidis VCU127
12 reactions and 11 genes.

- ATP + NAD+ -> ADP + H+ + NADP+ in the cytosol. NAD Kinase (EC 2.7.1.23), encoded by SEVCU127_RS02770.
- dTTP + NAD+ -> dTDP + H+ + NADP+ in the cytosol. NAD kinase (dTTP) (EC 2.7.1.23), encoded by SEVCU127_RS02770.
- ATP + H+ + NMN -> NAD+ + Diphosphate in the cytosol. nicotinamide-nucleotide adenylyltransferase (EC 2.7.7.1, 2.7.7.18), encoded by SEVCU127_RS04435.
- ADP + H+ + NMN -> ATP + N-Ribosylnicotinamide in the cytosol. NMN phosphatase (EC 3.1.3.2), encoded by SEVCU127_RS06200.
- phosphate + N-Ribosylnicotinamide <-> H+ + Nicotinamide + alpha-D-Ribose 1-phosphate in the cytosol. Purine-Nucleoside Phosphorylase (EC 2.4.2.-, 2.4.2.1), encoded by SEVCU127_RS02040 or deoD.
- H2O + Nicotinamide -> Nicotinate + Ammonium in the cytosol. nicotinamidase (EC 3.5.1.19), encoded by SEVCU127_RS00160.
- H+ + Nicotinate + 5-Phospho-alpha-D-ribose 1-diphosphate -> Nicotinate D-ribonucleotide + Diphosphate in the cytosol. NAPRTase (EC 2.4.2.11), encoded by SEVCU127_RS00140 or EQW00_RS04735.
- ATP + H+ + Nicotinate D-ribonucleotide -> Deamino-NAD+ + Diphosphate in the cytosol. Nicotinate-Nucleotide Adenylyltransferase (EC 2.7.7.1, 2.7.7.18), encoded by 904343.3.1376_4.peg.
- ATP + Deamino-NAD+ + Ammonium -> AMP + H+ + NAD+ + Diphosphate in the cytosol. NAD synthase (nh3) (EC 6.3.1.5, 6.3.5.1), encoded by 904343.3.2238.peg.
- ATP + Deamino-NAD+ + L-glutamine + H2O -> AMP + L-glutamate + H+ + NAD+ + Diphosphate in the cytosol. NAD Synthase (Glutamine-Hydrolysing) (EC 6.3.5.1), encoded by purS.
- 5,6-Dimethylbenzimidazole + Nicotinate D-ribonucleotide -> N1-(5-Phospho-alpha-D-ribosyl)-5,6-dimethylbenzimidazole + H+ + Nicotinate in the cytosol. Nicotinate-nucleotide dimethylbenzimidazole phosphoribosyltransferase (EC 2.4.2.21), no gene assigned.
- H+ + Nicotinate + alpha-D-Ribose 1-phosphate <-> Nicotinate D-ribonucleoside + phosphate in the cytosol. nucleotide phosphatase (EC 2.4.2.1), encoded by SEVCU127_RS02040 or deoD.